A KEGG organism pathway
Organism: Pseudomonas putida F1 (Prokaryotes > Bacteria > other Gammaproteobacteria > Pseudomonas) (part 1 of 2)
Projected from a reference pathway through KEGG orthologs, so not all of it need apply to this organism.

Reaction sequence 1:
Step 1: L-Glutamate => L-Glutamyl-tRNA(Glu). tRNA(Glu) + L-Glutamate + ATP <=> L-Glutamyl-tRNA(Glu) + Diphosphate + AMP (R05578, EC 6.1.1.17). Catalysed by glutamyl-tRNA synthetase: Pput_3783.
Step 2: L-Glutamyl-tRNA(Glu) => (S)-4-Amino-5-oxopentanoate. L-Glutamyl-tRNA(Glu) + NADPH + H+ <=> (S)-4-Amino-5-oxopentanoate + tRNA(Glu) + NADP+ (R04109, EC 1.2.1.70). Catalysed by glutamyl-tRNA reductase: Pput_0760.
Step 3: (S)-4-Amino-5-oxopentanoate => 5-Aminolevulinate. 5-Aminolevulinate <=> (S)-4-Amino-5-oxopentanoate (R02272, EC 5.4.3.8). Catalysed by glutamate-1-semialdehyde 2,1-aminomutase: Pput_4660.
Step 4: 5-Aminolevulinate => Porphobilinogen. 2 5-Aminolevulinate <=> Porphobilinogen + 2 H2O (R00036, EC 4.2.1.24). Catalysed by porphobilinogen synthase: Pput_2778.
Step 5: Porphobilinogen => Hydroxymethylbilane. 4 Porphobilinogen + H2O <=> Hydroxymethylbilane + 4 Ammonia (R00084, EC 2.5.1.61). Catalysed by hydroxymethylbilane synthase: Pput_0208.
Step 6: Hydroxymethylbilane => Uroporphyrinogen III. Hydroxymethylbilane <=> Uroporphyrinogen III + H2O (R03165, EC 4.2.1.75). Catalysed by uroporphyrinogen-III synthase: Pput_0209.
Step 7: Uroporphyrinogen III => Coproporphyrinogen III. Uroporphyrinogen III <=> Coproporphyrinogen III + 4 CO2 (R03197, EC 4.1.1.37). Catalysed by uroporphyrinogen decarboxylase: Pput_4947.
Step 8: Coproporphyrinogen III => Protoporphyrinogen IX. Coproporphyrinogen III + Oxygen <=> Protoporphyrinogen IX + 2 CO2 + 2 H2O (R03220, EC 1.3.3.3). Catalysed by coproporphyrinogen III oxidase: Pput_0089. Alternatively: Coproporphyrinogen III + 2 S-Adenosyl-L-methionine <=> Protoporphyrinogen IX + 2 CO2 + 2 L-Methionine + 2 5'-Deoxyadenosine (R06895, EC 1.3.98.3). Catalysed by oxygen-independent coproporphyrinogen III oxidase: Pput_1604.
Step 9: Protoporphyrinogen IX => Protoporphyrin. Protoporphyrinogen IX + 3 Acceptor <=> Protoporphyrin + 3 Reduced acceptor (R12605, EC 1.3.99.-). Catalysed by protoporphyrinogen IX oxidase: Pput_0464.
Step 10: Protoporphyrin => Heme. Protoporphyrin + Fe2+ <=> Heme + 2 H+ (R00310, EC 4.98.1.1). Catalysed by protoporphyrin/coproporphyrin ferrochelatase: Pput_0772.

Reaction sequence 2:
Step 1: Cob(II)yrinate a,c diamide => Adenosyl cobyrinate a,c diamide. 2 ATP + 2 Cob(II)yrinate a,c diamide + [Reduced NADPH---hemoprotein reductase] <=> 2 Triphosphate + 2 Adenosyl cobyrinate a,c diamide + [Oxidized NADPH---hemoprotein reductase] (R12184, EC 2.5.1.17). Catalysed by cob(I)alamin adenosyltransferase: Pput_4375; cob(I)alamin adenosyltransferase: Pput_4047.
Step 2: Adenosyl cobyrinate a,c diamide => Adenosyl cobyrinate hexaamide. Adenosyl cobyrinate a,c diamide + 4 L-Glutamine + 4 ATP + 4 H2O <=> Adenosyl cobyrinate hexaamide + 4 L-Glutamate + 4 Orthophosphate + 4 ADP (R05225, EC 6.3.5.10). Catalysed by adenosylcobyric acid synthase: Pput_4042.
Step 3: Adenosyl cobyrinate hexaamide => Adenosyl cobinamide. ATP + Adenosyl cobyrinate hexaamide + (R)-1-Aminopropan-2-ol <=> ADP + Orthophosphate + Adenosyl cobinamide (R07302, EC 6.3.1.10). Catalysed by cobalamin biosynthesis protein CobC: Pput_4043; adenosylcobinamide-phosphate synthase: Pput_4044.
Step 4: Adenosyl cobinamide => Adenosyl cobinamide phosphate. Adenosyl cobinamide + ATP <=> Adenosyl cobinamide phosphate + ADP (R05221, EC 2.7.1.156). Catalysed by adenosylcobinamide kinase / adenosylcobinamide-phosphate guanylyltransferase: Pput_4041. Alternatively: Adenosyl cobinamide + GTP <=> Adenosyl cobinamide phosphate + GDP (R06558, EC 2.7.1.156). Catalysed by adenosylcobinamide kinase / adenosylcobinamide-phosphate guanylyltransferase: Pput_4041.
* Alternative to steps 3-4: Adenosyl cobyrinate hexaamide => Adenosyl cobinamide phosphate. Adenosyl cobyrinate hexaamide + D-1-Aminopropan-2-ol O-phosphate + ATP <=> Adenosyl cobinamide phosphate + ADP + Orthophosphate (R06529, EC 6.3.1.10). Catalysed by cobalamin biosynthesis protein CobC: Pput_4043; adenosylcobinamide-phosphate synthase: Pput_4044.
Step 5: Adenosyl cobinamide phosphate => Adenosine-GDP-cobinamide. Adenosyl cobinamide phosphate + GTP <=> Adenosine-GDP-cobinamide + Diphosphate (R05222, EC 2.7.7.62). Catalysed by adenosylcobinamide kinase / adenosylcobinamide-phosphate guanylyltransferase: Pput_4041.
Step 6: New starting compound: Dimethylbenzimidazole => N1-(5-Phospho-alpha-D-ribosyl)-5,6-dimethylbenzimidazole. Nicotinate D-ribonucleotide + Dimethylbenzimidazole <=> Nicotinate + N1-(5-Phospho-alpha-D-ribosyl)-5,6-dimethylbenzimidazole + H+ (R04148, EC 2.4.2.21). Catalysed by nicotinate-nucleotide--dimethylbenzimidazole phosphoribosyltransferase: Pput_4040.
Step 7: N1-(5-Phospho-alpha-D-ribosyl)-5,6-dimethylbenzimidazole => alpha-Ribazole. N1-(5-Phospho-alpha-D-ribosyl)-5,6-dimethylbenzimidazole + H2O <=> alpha-Ribazole + Orthophosphate (R04594, EC 3.1.3.73). Catalysed by alpha-ribazole phosphatase: Pput_4039.
Step 8: Adenosine-GDP-cobinamide + alpha-Ribazole => Cobamide coenzyme. Cobamide coenzyme + GMP <=> Adenosine-GDP-cobinamide + alpha-Ribazole (R05223, EC 2.7.8.26). Catalysed by adenosylcobinamide-GDP ribazoletransferase: Pput_4038.

Reaction sequence 3:
Step 1: GTP => 2,5-Diamino-6-(5-phospho-D-ribosylamino)pyrimidin-4(3H)-one. GTP + 4 H2O <=> Formate + 2,5-Diamino-6-(5-phospho-D-ribosylamino)pyrimidin-4(3H)-one + 2 Orthophosphate (R00425, EC 3.5.4.25). Catalysed by GTP cyclohydrolase II: Pput_0557; 3,4-dihydroxy 2-butanone 4-phosphate synthase / GTP cyclohydrolase II: Pput_0551, Pput_1956.
Step 2: 2,5-Diamino-6-(5-phospho-D-ribosylamino)pyrimidin-4(3H)-one => 5-Amino-6-(5'-phosphoribosylamino)uracil. 2,5-Diamino-6-(5-phospho-D-ribosylamino)pyrimidin-4(3H)-one + H2O <=> 5-Amino-6-(5'-phosphoribosylamino)uracil + Ammonia (R03459, EC 3.5.4.26). Catalysed by diaminohydroxyphosphoribosylaminopyrimidine deaminase / 5-amino-6-(5-phosphoribosylamino)uracil reductase: Pput_0549.
Step 3: 5-Amino-6-(5'-phosphoribosylamino)uracil => 5-Amino-6-(5'-phospho-D-ribitylamino)uracil. 5-Amino-6-(5'-phospho-D-ribitylamino)uracil + NADP+ <=> 5-Amino-6-(5'-phosphoribosylamino)uracil + NADPH + H+ (R03458, EC 1.1.1.193). Catalysed by diaminohydroxyphosphoribosylaminopyrimidine deaminase / 5-amino-6-(5-phosphoribosylamino)uracil reductase: Pput_0549.
Step 4: 5-Amino-6-(5'-phospho-D-ribitylamino)uracil => 5-Amino-6-(1-D-ribitylamino)uracil. 5-Amino-6-(5'-phospho-D-ribitylamino)uracil + H2O <=> 5-Amino-6-(1-D-ribitylamino)uracil + Orthophosphate (R07280, EC 3.1.3.104). Catalysed by FMN hydrolase / 5-amino-6-(5-phospho-D-ribitylamino)uracil phosphatase: Pput_5140.
Step 5: New starting compound: D-Ribulose 5-phosphate => L-3,4-Dihydroxybutan-2-one 4-phosphate. D-Ribulose 5-phosphate <=> L-3,4-Dihydroxybutan-2-one 4-phosphate + Formate (R07281, EC 4.1.99.12). Catalysed by 3,4-dihydroxy 2-butanone 4-phosphate synthase: Pput_0564; 3,4-dihydroxy 2-butanone 4-phosphate synthase / GTP cyclohydrolase II: Pput_0551, Pput_1956.
Step 6: 5-Amino-6-(1-D-ribitylamino)uracil + L-3,4-Dihydroxybutan-2-one 4-phosphate => 6,7-Dimethyl-8-(D-ribityl)lumazine. 5-Amino-6-(1-D-ribitylamino)uracil + L-3,4-Dihydroxybutan-2-one 4-phosphate <=> 6,7-Dimethyl-8-(D-ribityl)lumazine + 2 H2O + Orthophosphate (R04457, EC 2.5.1.78). Catalysed by 6,7-dimethyl-8-ribityllumazine synthase: Pput_0552.
Step 7: 6,7-Dimethyl-8-(D-ribityl)lumazine => Riboflavin. 2 6,7-Dimethyl-8-(D-ribityl)lumazine <=> Riboflavin + 5-Amino-6-(1-D-ribitylamino)uracil (R00066, EC 2.5.1.9). Catalysed by riboflavin synthase: Pput_0550, Pput_2775.
Step 8: Riboflavin => FMN. ATP + Riboflavin <=> ADP + FMN (R00549, EC 2.7.1.26). Catalysed by riboflavin kinase / FMN adenylyltransferase: Pput_0643.
Step 9: FMN => FAD. ATP + FMN <=> Diphosphate + FAD (R00161, EC 2.7.7.2). Catalysed by riboflavin kinase / FMN adenylyltransferase: Pput_0643.

Reaction sequence 4:
Step 1: Chorismate <=> 4-Hydroxybenzoate. 4-Hydroxybenzoate + Pyruvate <=> Chorismate (R01302, EC 4.1.3.40). Catalysed by chorismate lyase: Pput_5225.
Step 2: 4-Hydroxybenzoate + all-trans-Polyprenyl diphosphate => 4-Hydroxy-3-polyprenylbenzoate. all-trans-Polyprenyl diphosphate + 4-Hydroxybenzoate <=> 4-Hydroxy-3-polyprenylbenzoate + Diphosphate (R05000, EC 2.5.1.39). Catalysed by 4-hydroxybenzoate polyprenyltransferase: Pput_5226.
Step 3: 4-Hydroxy-3-polyprenylbenzoate => 2-Polyprenylphenol. 2-Polyprenylphenol + CO2 <=> 4-Hydroxy-3-polyprenylbenzoate (R04985, EC 4.1.1.98). Catalysed by 4-hydroxy-3-polyprenylbenzoate decarboxylase: Pput_5122; flavin prenyltransferase: Pput_0587.
Step 4: 2-Polyprenylphenol => 2-Polyprenyl-6-hydroxyphenol. 2-Polyprenylphenol + NADPH + H+ + Oxygen <=> 2-Polyprenyl-6-hydroxyphenol + NADP+ + H2O (R08768, EC 1.14.13.240). Catalysed by 2-polyprenylphenol 6-hydroxylase: Pput_5104.
Step 5: 2-Polyprenyl-6-hydroxyphenol => 2-Polyprenyl-6-methoxyphenol. 2-Polyprenyl-6-hydroxyphenol + S-Adenosyl-L-methionine <=> 2-Polyprenyl-6-methoxyphenol + S-Adenosyl-L-homocysteine (R08769, EC 2.1.1.222). Catalysed by 2-polyprenyl-6-hydroxyphenyl methylase / 3-demethylubiquinone-9 3-methyltransferase: Pput_3949.
Step 6: 2-Polyprenyl-6-methoxyphenol => 2-Methoxy-6-all-trans-polyprenyl-1,4-benzoquinol. 2-Polyprenyl-6-methoxyphenol + Oxygen <=> 2-Methoxy-6-all-trans-polyprenyl-1,4-benzoquinol + H2O (R12658, EC 1.14.13.-). Catalysed by 2-octaprenyl-6-methoxyphenol hydroxylase: Pput_5106.
Step 7: 2-Methoxy-6-all-trans-polyprenyl-1,4-benzoquinol => 5-Methoxy-2-methyl-3-(all-trans-polyprenyl)benzene-1,4-diol. S-Adenosyl-L-methionine + 2-Methoxy-6-all-trans-polyprenyl-1,4-benzoquinol <=> S-Adenosyl-L-homocysteine + 5-Methoxy-2-methyl-3-(all-trans-polyprenyl)benzene-1,4-diol (R09737, EC 2.1.1.201). Catalysed by demethylmenaquinone methyltransferase / 2-methoxy-6-polyprenyl-1,4-benzoquinol methylase: Pput_4885.
Step 8: 5-Methoxy-2-methyl-3-(all-trans-polyprenyl)benzene-1,4-diol => 3-Demethylubiquinol. 5-Methoxy-2-methyl-3-(all-trans-polyprenyl)benzene-1,4-diol + Reduced acceptor + Oxygen <=> 3-Demethylubiquinol + Acceptor + H2O (R12067, EC 1.14.99.60). Catalysed by 3-demethoxyubiquinol 3-hydroxylase: Pput_0460.
Step 9: 3-Demethylubiquinol => Ubiquinol. S-Adenosyl-L-methionine + 3-Demethylubiquinol <=> S-Adenosyl-L-homocysteine + Ubiquinol (R12657, EC 2.1.1.64). Catalysed by 2-polyprenyl-6-hydroxyphenyl methylase / 3-demethylubiquinone-9 3-methyltransferase: Pput_3949.

Reaction sequence 5:
Step 1: L-Glutamyl-tRNA(Glu) => (S)-4-Amino-5-oxopentanoate. Reaction R04109 (Pput_0760), as in step 2 of reaction sequence 1.
Step 2: (S)-4-Amino-5-oxopentanoate => 5-Aminolevulinate. Reaction R02272 (Pput_4660), as in step 3 of reaction sequence 1.
Step 3: 5-Aminolevulinate => Porphobilinogen. Reaction R00036 (Pput_2778), as in step 4 of reaction sequence 1.
Step 4: Porphobilinogen => Hydroxymethylbilane. Reaction R00084 (Pput_0208), as in step 5 of reaction sequence 1.
Step 5: Hydroxymethylbilane => Uroporphyrinogen III. Reaction R03165 (Pput_0209), as in step 6 of reaction sequence 1.
Step 6: Uroporphyrinogen III => Precorrin 2. 2 S-Adenosyl-L-methionine + Uroporphyrinogen III <=> 2 S-Adenosyl-L-homocysteine + Precorrin 2 (R03194, EC 2.1.1.107). Catalysed by uroporphyrin-III C-methyltransferase / precorrin-2 dehydrogenase / sirohydrochlorin ferrochelatase: Pput_1834; uroporphyrin-III C-methyltransferase: Pput_3650; uroporphyrin-III C-methyltransferase: Pput_0210.
Step 7: Precorrin 2 => Sirohydrochlorin. Precorrin 2 + NAD+ <=> Sirohydrochlorin + NADH + H+ (R03947, EC 1.3.1.76). Catalysed by uroporphyrin-III C-methyltransferase / precorrin-2 dehydrogenase / sirohydrochlorin ferrochelatase: Pput_1834.
Step 8: Sirohydrochlorin => Siroheme. Siroheme + 2 H+ <=> Fe2+ + Sirohydrochlorin (R02864, EC 4.99.1.4). Catalysed by uroporphyrin-III C-methyltransferase / precorrin-2 dehydrogenase / sirohydrochlorin ferrochelatase: Pput_1834.

Reaction sequence 6:
Step 1: D-Erythrose 4-phosphate <=> 4-Phospho-D-erythronate. D-Erythrose 4-phosphate + NAD+ + H2O <=> 4-Phospho-D-erythronate + NADH + H+ (R01825, EC 1.2.1.72). Catalysed by D-erythrose 4-phosphate dehydrogenase: Pput_4837.
Step 2: 4-Phospho-D-erythronate <=> 2-Oxo-3-hydroxy-4-phosphobutanoate. 4-Phospho-D-erythronate + NAD+ <=> 2-Oxo-3-hydroxy-4-phosphobutanoate + NADH + H+ (R04210, EC 1.1.1.290). Catalysed by erythronate-4-phosphate dehydrogenase: Pput_3624.
Step 3: 2-Oxo-3-hydroxy-4-phosphobutanoate <=> O-Phospho-4-hydroxy-L-threonine. O-Phospho-4-hydroxy-L-threonine + 2-Oxoglutarate <=> 2-Oxo-3-hydroxy-4-phosphobutanoate + L-Glutamate (R05085, EC 2.6.1.52). Catalysed by phosphoserine aminotransferase: Pput_3946.
Step 4: O-Phospho-4-hydroxy-L-threonine => 2-Amino-3-oxo-4-phosphonooxybutyrate. O-Phospho-4-hydroxy-L-threonine + NAD+ <=> 2-Amino-3-oxo-4-phosphonooxybutyrate + NADH + H+ (R05681, EC 1.1.1.262). Catalysed by 4-hydroxythreonine-4-phosphate dehydrogenase: Pput_0436.
Step 5: 2-Amino-3-oxo-4-phosphonooxybutyrate => 3-Amino-2-oxopropyl phosphate. 2-Amino-3-oxo-4-phosphonooxybutyrate <=> 3-Amino-2-oxopropyl phosphate + CO2 (R07406, EC 1.1.1.262). Catalysed by 4-hydroxythreonine-4-phosphate dehydrogenase: Pput_0436.
Step 6: 3-Amino-2-oxopropyl phosphate => Pyridoxine phosphate. 3-Amino-2-oxopropyl phosphate + 1-Deoxy-D-xylulose 5-phosphate <=> Pyridoxine phosphate + Orthophosphate + 2 H2O (R05838, EC 2.6.99.2). Catalysed by pyridoxine 5-phosphate synthase: Pput_4285.
Step 7: Pyridoxine phosphate => Pyridoxal phosphate. Pyridoxine phosphate + Oxygen <=> Hydrogen peroxide + Pyridoxal phosphate (R00278, EC 1.4.3.5). Catalysed by pyridoxamine 5'-phosphate oxidase: Pput_1165.

Reaction sequence 7:
Step 1: UMP <=> UDP. ATP + UMP <=> ADP + UDP (R00158, EC 2.7.4.22). Catalysed by uridylate kinase: Pput_4184.
Step 2: UDP <=> UTP. ATP + UDP <=> ADP + UTP (R00156, EC 2.7.4.6). Catalysed by nucleoside-diphosphate kinase: Pput_0879.
Step 3: UTP => CTP. ATP + UTP + Ammonia <=> ADP + Orthophosphate + CTP (R00571, EC 6.3.4.2). Catalysed by CTP synthase: Pput_4167. Alternatively: ATP + UTP + L-Glutamine + H2O <=> ADP + Orthophosphate + CTP + L-Glutamate (R00573, EC 6.3.4.2). Catalysed by CTP synthase: Pput_4167.
Step 4: CTP <=> CDP. ATP + CDP <=> ADP + CTP (R00570, EC 2.7.4.6). Catalysed by nucleoside-diphosphate kinase: Pput_0879.

Reaction sequence 8:
Step 1: L-Aspartate => Iminoaspartate. L-Aspartate + Oxygen <=> Iminoaspartate + Hydrogen peroxide (R00481, EC 1.4.3.16). Catalysed by L-aspartate oxidase: Pput_4295.
Step 2: Iminoaspartate => Quinolinate. Quinolinate + 2 H2O + Orthophosphate <=> Iminoaspartate + Glycerone phosphate (R04292, EC 2.5.1.72). Catalysed by quinolinate synthase: Pput_1260.
Step 3: Quinolinate => Nicotinate D-ribonucleotide. Nicotinate D-ribonucleotide + Diphosphate + CO2 <=> Quinolinate + 5-Phospho-alpha-D-ribose 1-diphosphate (R03348, EC 2.4.2.19). Catalysed by nicotinate-nucleotide pyrophosphorylase (carboxylating): Pput_0810.
Step 4: Nicotinate D-ribonucleotide => Deamino-NAD+. ATP + Nicotinate D-ribonucleotide <=> Diphosphate + Deamino-NAD+ (R03005, EC 2.7.7.18). Catalysed by nicotinate-nucleotide adenylyltransferase: Pput_4685.
Step 5: Deamino-NAD+ => NAD+. ATP + Deamino-NAD+ + Ammonia <=> AMP + Diphosphate + NAD+ (R00189, EC 6.3.1.5). Catalysed by NAD+ synthase: Pput_4747.

Reaction sequence 9:
Step 1: Pantothenate => D-4'-Phosphopantothenate. ATP + Pantothenate <=> ADP + D-4'-Phosphopantothenate (R03018, EC 2.7.1.33). Catalysed by type III pantothenate kinase: Pput_0471.
Step 2: D-4'-Phosphopantothenate => (R)-4'-Phosphopantothenoyl-L-cysteine. CTP + D-4'-Phosphopantothenate + L-Cysteine <=> CMP + Diphosphate + (R)-4'-Phosphopantothenoyl-L-cysteine (R04231, EC 6.3.2.5). Catalysed by phosphopantothenoylcysteine decarboxylase / phosphopantothenate---cysteine ligase: Pput_5195.
Step 3: (R)-4'-Phosphopantothenoyl-L-cysteine => Pantetheine 4'-phosphate. (R)-4'-Phosphopantothenoyl-L-cysteine <=> Pantetheine 4'-phosphate + CO2 (R03269, EC 4.1.1.36). Catalysed by phosphopantothenoylcysteine decarboxylase / phosphopantothenate---cysteine ligase: Pput_5195.
Step 4: Pantetheine 4'-phosphate => Dephospho-CoA. ATP + Pantetheine 4'-phosphate <=> Diphosphate + Dephospho-CoA (R03035, EC 2.7.7.3). Catalysed by pantetheine-phosphate adenylyltransferase: Pput_4997.
Step 5: Dephospho-CoA => CoA. ATP + Dephospho-CoA <=> ADP + CoA (R00130, EC 2.7.1.24). Catalysed by dephospho-CoA kinase: Pput_0672.

Reaction sequence 10:
Step 1: Pimeloyl-[acyl-carrier protein] => 8-Amino-7-oxononanoate. Pimeloyl-[acyl-carrier protein] + L-Alanine <=> 8-Amino-7-oxononanoate + Acyl-carrier protein + CO2 (R10124, EC 2.3.1.47). Catalysed by 8-amino-7-oxononanoate synthase: Pput_0389, Pput_3920.
Step 2: New starting compound: Pimeloyl-CoA => 8-Amino-7-oxononanoate. Pimeloyl-CoA + L-Alanine <=> 8-Amino-7-oxononanoate + CoA + CO2 (R03210, EC 2.3.1.47). Catalysed by 8-amino-7-oxononanoate synthase: Pput_0389, Pput_3920.
Step 3: 8-Amino-7-oxononanoate => 7,8-Diaminononanoate. S-Adenosyl-L-methionine + 8-Amino-7-oxononanoate <=> S-Adenosyl-4-methylthio-2-oxobutanoate + 7,8-Diaminononanoate (R03231, EC 2.6.1.62). Catalysed by adenosylmethionine---8-amino-7-oxononanoate aminotransferase: Pput_4858.
Step 4: 7,8-Diaminononanoate => Dethiobiotin. ATP + 7,8-Diaminononanoate + CO2 <=> ADP + Orthophosphate + Dethiobiotin (R03182, EC 6.3.3.3). Catalysed by dethiobiotin synthetase: Pput_0392.
Step 5: Dethiobiotin => Biotin. Dethiobiotin + Sulfur donor + 2 S-Adenosyl-L-methionine + 2 e- + 2 H+ <=> Biotin + 2 L-Methionine + 2 5'-Deoxyadenosine (R01078, EC 2.8.1.6). Catalysed by biotin synthase: Pput_0388.

Reaction sequence 11:
Step 1: GTP => (8S)-3',8-Cyclo-7,8-dihydroguanosine 5'-triphosphate. GTP + S-Adenosyl-L-methionine + Reduced acceptor <=> (8S)-3',8-Cyclo-7,8-dihydroguanosine 5'-triphosphate + 5'-Deoxyadenosine + L-Methionine + Acceptor (R09394, EC 4.1.99.22). Catalysed by GTP 3',8-cyclase: Pput_1291, Pput_3791.
Step 2: (8S)-3',8-Cyclo-7,8-dihydroguanosine 5'-triphosphate => Precursor Z. (8S)-3',8-Cyclo-7,8-dihydroguanosine 5'-triphosphate + H2O <=> Precursor Z + Diphosphate (R11372, EC 4.6.1.17). Catalysed by cyclic pyranopterin monophosphate synthase: Pput_4433.
Step 3: Precursor Z => Molybdopterin. Precursor Z + 2 Thiocarboxy-[sulfur-carrier protein] <=> Molybdopterin + 2 Sulfur-carrier protein (R09395, EC 2.8.1.12). Catalysed by molybdopterin synthase catalytic subunit: Pput_4431.
Step 4: Molybdopterin => Adenylated molybdopterin. ATP + Molybdopterin <=> Diphosphate + Adenylated molybdopterin (R09726, EC 2.7.7.75). Catalysed by molybdopterin adenylyltransferase: Pput_1289, Pput_3619.
Step 5: Adenylated molybdopterin => Molybdoenzyme molybdenum cofactor. Adenylated molybdopterin + Molybdate <=> Molybdoenzyme molybdenum cofactor + AMP + H2O (R09735, EC 2.10.1.1). Catalysed by molybdopterin molybdotransferase: Pput_3618.

Reaction sequence 12:
Step 1: IMP => N6-(1,2-Dicarboxyethyl)-AMP. GTP + IMP + L-Aspartate <=> GDP + Orthophosphate + N6-(1,2-Dicarboxyethyl)-AMP (R01135, EC 6.3.4.4). Catalysed by adenylosuccinate synthase: Pput_4765.
Step 2: N6-(1,2-Dicarboxyethyl)-AMP => AMP. N6-(1,2-Dicarboxyethyl)-AMP <=> Fumarate + AMP (R01083, EC 4.3.2.2). Catalysed by adenylosuccinate lyase: Pput_1817.
Step 3: AMP => ADP. ATP + AMP <=> 2 ADP (R00127, EC 2.7.4.3). Catalysed by adenylate kinase: Pput_4216.
Step 4: ADP => ATP. ATP + NDP <=> ADP + Nucleoside triphosphate (R00331, EC 2.7.4.6). Catalysed by nucleoside-diphosphate kinase: Pput_0879.

Reaction sequence 13:
Step 1: Octanoyl-[acp] => [Lipoyl-carrier protein E2]-N6-octanoyl-L-lysine. Octanoyl-[acp] + Lipoyl-carrier protein E2 <=> [Lipoyl-carrier protein E2]-N6-octanoyl-L-lysine + Acyl-carrier protein (R12427, EC 2.3.1.181). Catalysed by lipoyl(octanoyl) transferase: Pput_4676.
Step 2: [Lipoyl-carrier protein E2]-N6-octanoyl-L-lysine => Enzyme N6-(dihydrolipoyl)lysine. [Lipoyl-carrier protein E2]-N6-octanoyl-L-lysine + [Fe-S] cluster scaffold protein carrying a [4Fe-4S]2+ cluster + 2 S-Adenosyl-L-methionine + 2 Reduced [2Fe-2S] ferredoxin + 8 H+ <=> Enzyme N6-(dihydrolipoyl)lysine + [Fe-S] cluster scaffold protein + 2 Hydrogen sulfide + 4 Fe2+ + 2 L-Methionine + 2 5'-Deoxyadenosine + 2 Oxidized [2Fe-2S] ferredoxin (R12423, EC 2.8.1.8). Catalysed by lipoyl synthase: Pput_4675.
Step 3: From the substrate of step 1: Octanoyl-[acp] => [Glycine cleavage system H]-N6-octanoyl-L-lysine. Octanoyl-[acp] + Glycine cleavage system H <=> [Glycine cleavage system H]-N6-octanoyl-L-lysine + Acyl-carrier protein (R12428, EC 2.3.1.181). Catalysed by lipoyl(octanoyl) transferase: Pput_4676.
Step 4: [Glycine cleavage system H]-N6-octanoyl-L-lysine => Dihydrolipoylprotein. [Glycine cleavage system H]-N6-octanoyl-L-lysine + [Fe-S] cluster scaffold protein carrying a [4Fe-4S]2+ cluster + 2 S-Adenosyl-L-methionine + 2 Reduced [2Fe-2S] ferredoxin + 8 H+ <=> Dihydrolipoylprotein + [Fe-S] cluster scaffold protein + 2 Hydrogen sulfide + 4 Fe2+ + 2 L-Methionine + 2 5'-Deoxyadenosine + 2 Oxidized [2Fe-2S] ferredoxin (R12424, EC 2.8.1.8). Catalysed by lipoyl synthase: Pput_4675.

Reaction sequence 14:
Step 1: L-Glutamate => gamma-L-Glutamyl-L-cysteine. ATP + L-Glutamate + L-Cysteine <=> ADP + Orthophosphate + gamma-L-Glutamyl-L-cysteine (R00894, EC 6.3.2.2). Catalysed by glutamate---cysteine ligase: Pput_0258.
Step 2: gamma-L-Glutamyl-L-cysteine => Glutathione. ATP + gamma-L-Glutamyl-L-cysteine + Glycine <=> ADP + Orthophosphate + Glutathione (R00497, EC 6.3.2.3). Catalysed by glutathione synthase: Pput_4867.

Reaction sequence 15 (genes listed for only part of it):
Step 1: Uroporphyrinogen III => Precorrin 2. Reaction R03194 (Pput_1834, Pput_3650, Pput_0210), as in step 6 of reaction sequence 5.
Step 2: Precorrin 2 => Sirohydrochlorin. Reaction R03947 (Pput_1834), as in step 7 of reaction sequence 5.
Step 3: Sirohydrochlorin => Cobalt-sirohydrochlorin. Reaction R05807. No gene is listed for this step.
Step 4: Cobalt-sirohydrochlorin => Cobalt-factor III. Cobalt-sirohydrochlorin + S-Adenosyl-L-methionine <=> Cobalt-factor III + S-Adenosyl-L-homocysteine (R05808, EC 2.1.1.151). Catalysed by precorrin-2/cobalt-factor-2 C20-methyltransferase: Pput_4705.
Step 5: Cobalt-factor III => Cobalt-precorrin 4. S-Adenosyl-L-methionine + Cobalt-factor III + Reduced acceptor <=> S-Adenosyl-L-homocysteine + Cobalt-precorrin 4 + Acceptor (R11580, EC 2.1.1.272). Catalysed by cobalt-precorrin 5A hydrolase / cobalt-factor III methyltransferase / precorrin-3B C17-methyltransferase: Pput_4704.
Step 6: Cobalt-precorrin 4 => Cobalt-precorrin 5A. Cobalt-precorrin 4 + S-Adenosyl-L-methionine <=> Cobalt-precorrin 5A + S-Adenosyl-L-homocysteine (R05810, EC 2.1.1.271). Catalysed by precorrin-4/cobalt-precorrin-4 C11-methyltransferase: Pput_2352.

This pathway is Biosynthesis of cofactors - Pseudomonas putida F1.
KEGG pathway ppf01240
Class: Pathway map
